One subsystem of halo_keggmodel_1 (Halo-GEM), a genome-scale metabolic model of an organism that the file does not name: 12 reactions and 4 genes.

1. 3beta-Hydroxyandrost-5-en-17-one:NAD+ 3-oxidoreductase/delta5-delta-4 isomerase, EC 1.1.1.145, 5.3.3.1
   NAD+ + Dehydroepiandrosterone <=> NADH + H+ + Androstenedione  (system)
   Genes: g2085
   Note: Included by getKEGGModelFromOrganism (using HMMs)

2. Pregnenolone:NAD+ 3-oxidoreductase, EC 1.1.1.145, 5.3.3.1
   NAD+ + Pregnenolone <=> NADH + H+ + Progesterone  (system)
   Genes: g2085
   Note: Included by getKEGGModelFromOrganism (using HMMs)

3. Testosterone delta5-delat4-isomerase;, EC 1.1.1.145, 5.3.3.1
   NAD+ + Androstenediol => NADH + H+ + Testosterone  (system)
   Genes: g2085
   Note: Included by getKEGGModelFromOrganism (using HMMs)

4. Cortisol delta5-delat4-isomerase;, EC 1.1.1.145, 5.3.3.1
   NAD+ + 11beta,17alpha,21-Trihydroxypregnenolone => NADH + H+ + Cortisol  (system)
   Genes: g2085
   Note: Included by getKEGGModelFromOrganism (using HMMs)

5. 17alpha-Hydroxypregnenolone:NAD+ 3-oxidoreductase, EC 1.1.1.145, 5.3.3.1
   NAD+ + 17alpha-Hydroxypregnenolone <=> NADH + H+ + 17alpha-Hydroxyprogesterone  (system)
   Genes: g2085
   Note: Included by getKEGGModelFromOrganism (using HMMs)

6. 21-Hydroxypregnenolone:NAD+ 3-oxidoreductase, EC 1.1.1.145, 5.3.3.1
   NAD+ + 21-Hydroxypregnenolone => NADH + H+ + 11-Deoxycorticosterone  (system)
   Genes: g2085
   Note: Included by getKEGGModelFromOrganism (using HMMs)

7. 16alpha-Hydroxyandrost-4-ene-3,17-dione delta5-delat4-isomerase;, EC 1.1.1.145, 5.3.3.1
   NAD+ + 16alpha-Hydroxydehydroepiandrosterone => NADH + H+ + 16alpha-Hydroxyandrost-4-ene-3,17-dione  (system)
   Genes: g2085
   Note: Included by getKEGGModelFromOrganism (using HMMs)

8. Cortolone:NAD+ oxidoreductase, EC 1.1.1.53
   NADH + H+ + Tetrahydrocortisone => NAD+ + Cortolone  (system)
   Genes: g3283 or g2736 or g2084
   Note: Included by getKEGGModelFromOrganism (using HMMs)

9. Cortol:NAD+ oxidoreductase, EC 1.1.1.53
   NADH + H+ + Urocortisol => NAD+ + Cortol  (system)
   Genes: g3283 or g2736 or g2084
   Note: Included by getKEGGModelFromOrganism (using HMMs)

10. 3alpha,20alpha,21-Trihydroxy-5beta-pregnane-11-one:NAD+ oxidoreductase, EC 1.1.1.53
   NADH + H+ + 3alpha,21-Dihydroxy-5beta-pregnane-11,20-dione => NAD+ + 3alpha,20alpha,21-Trihydroxy-5beta-pregnan-11-one  (system)
   Genes: g3283 or g2736 or g2084
   Note: Included by getKEGGModelFromOrganism (using HMMs)

11. Pregnanediol:NAD+ oxidoreductase, EC 1.1.1.53
   NAD+ + Pregnanediol <=> NADH + H+ + Pregnanolone  (system)
   Genes: g3283 or g2736 or g2084
   Note: Included by getKEGGModelFromOrganism (using HMMs)

12. 11-Deoxycortisol delta5-delat4-isomerase;, EC 1.1.1.145, 5.3.3.1
   NAD+ + 17alpha,21-Dihydroxypregnenolone => NADH + H+ + 11-Deoxycortisol  (system)
   Genes: g2085
   Note: Included by getKEGGModelFromOrganism (using HMMs)

Subsystem: Steroid hormone biosynthesis